phaeogem Ectocarpus sp2 MALE: coenzyme A biosynthesis I (prokaryotic)
Organism: Ectocarpus
4 reactions and 9 genes.

1. phosphopantothenate--cysteine ligase (P-PANTOCYSLIG-RXN)
   (R)-4'-phosphopantothenate + L-cysteine + CTP => (R)-4'-phosphopantothenoyl-L-cysteine + diphosphate + CMP + H+  (cytosol)
   Genes: (Ecto_sp2_M_contig12227_1669_1) or (Ecto_sp2_M_contig13390_2420_1)

2. N-[(R)-4'-Phosphopantothenoyl]-L-cysteine carboxy-lyase (P-PANTOCYSDECARB-RXN)
   H+ + (R)-4'-phosphopantothenoyl-L-cysteine => 4'-phosphopantetheine + CO2  (cytosol)
   Genes: (Ecto_sp2_M_contig4979_11356_1) or (Ecto_sp2_M_contig1129_1000_1) or (Ecto_sp2_M_contig1389_2737_1) or (Ecto_sp2_M_contig78_14803_1)

3. ATP:pantetheine-4'-phosphate adenylyltransferase (PANTEPADENYLYLTRAN-RXN)
   H+ + 4'-phosphopantetheine + ATP => 3'-dephospho-CoA + diphosphate  (cytosol)
   Genes: (Ecto_sp2_M_contig541_11979_1) or (Ecto_sp2_M_contig147_3204_1) or (Ecto_sp2_M_contig186_4970_1)

4. ATP:dephospho-CoA 3'-phosphotransferase (DEPHOSPHOCOAKIN-RXN)
   3'-dephospho-CoA + ATP => CoA + ADP + H+  (cytosol)
   Genes: (Ecto_sp2_M_contig541_11979_1) or (Ecto_sp2_M_contig147_3204_1)